Gut microbiome atlas model msp_1793: genome-scale metabolic model of Prevotella denticola (metagenomic species pangenome msp_1793)
An automatically built model of a metagenomic species pangenome from the Human Gut Microbiome Atlas. It has no gene rules.

The model has 1495 reactions, 1431 metabolites and 0 genes. Metabolites by compartment: cytosol 1281, boundary 145, extracellular 4, extracellularC 1.
The model file names no subsystems; reactions are grouped by the subsystem or pathway that their identifiers have in BiGG, VMH, KEGG or MetaCyc, so a group may be only a fragment of its pathway.

Subsystems (reactions, genes):
- Reactions with no subsystem: 442, 0
- Transport: 158, 0
- Exchange and demand reactions: 136, 0
- Purine metabolism: 67, 0
- Pyrimidine metabolism: 44, 0
- Fatty acid biosynthesis: 44, 0
- Porphyrin and chlorophyll metabolism: 28, 0
- Cysteine and methionine metabolism: 23, 0
- Glycine, serine and threonine metabolism: 20, 0
- Starch and sucrose metabolism: 18, 0
- Galactose metabolism: 18, 0
- Arginine and proline metabolism: 18, 0
- Aminoacyl-tRNA biosynthesis: 18, 0
- Nicotinate and nicotinamide metabolism: 17, 0
- Glycolysis / Gluconeogenesis: 16, 0
- Ubiquinone and other terpenoid-quinone biosynthesis: 16, 0
- One carbon pool by folate: 16, 0
- Terpenoid backbone biosynthesis: 16, 0
- Phenylalanine, tyrosine and tryptophan biosynthesis: 15, 0
- Amino sugar and nucleotide sugar metabolism: 14, 0
- Lysine biosynthesis: 14, 0
- Pantothenate and CoA biosynthesis: 13, 0
- Folate biosynthesis: 13, 0
- Lipopolysaccharide biosynthesis: 13, 0
- Alanine, aspartate and glutamate metabolism: 12, 0
- Histidine metabolism: 12, 0
- Citrate cycle (TCA cycle): 11, 0
- Glycerophospholipid metabolism: 11, 0
- Pentose phosphate pathway: 11, 0
- Riboflavin metabolism: 10, 0
- Pyruvate metabolism: 10, 0
- Fructose and mannose metabolism: 10, 0
- Drug metabolism - other enzymes: 10, 0
- Fatty Acid Degradation: 9, 0
- Thiamine metabolism: 9, 0
- Streptomycin biosynthesis: 8, 0
- Glycerolipid metabolism: 8, 0
- Propanoate metabolism: 8, 0
- Peptidoglycan biosynthesis: 8, 0
- Pentose and glucuronate interconversions: 7, 0
- Vitamin B6 metabolism: 6, 0
- Glutathione metabolism: 6, 0
- Butanoate metabolism: 6, 0
- beta-Alanine metabolism: 5, 0
- Valine, leucine and isoleucine biosynthesis: 5, 0
- Valine, leucine and isoleucine degradation: 5, 0
- Inositol phosphate metabolism: 5, 0
- Sphingolipid metabolism: 5, 0
- Nitrogen metabolism: 4, 0
- Glyoxylate and dicarboxylate metabolism: 4, 0
- Methane metabolism: 4, 0
- Biotin metabolism: 4, 0
- Phenylpropanoid biosynthesis: 4, 0
- Selenocompound metabolism: 4, 0
- D-Glutamine and D-glutamate metabolism: 3, 0
- Phosphonate and phosphinate metabolism: 3, 0
- Nitrotoluene degradation: 3, 0
- Taurine and hypotaurine metabolism: 2, 0
- D-Alanine metabolism: 2, 0
- Synthesis and degradation of ketone bodies: 2, 0
- Sulfur metabolism: 2, 0
- Phenylalanine metabolism: 2, 0
- Carbon fixation in photosynthetic organisms: 2, 0
- Tyrosine metabolism: 2, 0
- Aminobenzoate degradation: 2, 0
- Cyanoamino acid metabolism: 2, 0
- Butirosin and neomycin biosynthesis: 2, 0
- Polyketide sugar unit biosynthesis: 2, 0
- Arachidonic acid metabolism: 2, 0
- Lipoic acid metabolism: 2, 0
- (aminomethyl)phosphonate degradation: 1, 0
- pyruvate fermentation to acetate and lactate I: 1, 0
- superoxide radicals degradation: 1, 0
- glucose and glucose-1-phosphate degradation: 1, 0
- superpathway of chorismate metabolism: 1, 0
- S-methyl-5-thio-alpha-D-ribose 1-phosphate degradation II: 1, 0
- beta-alanine biosynthesis II: 1, 0
- glycerol degradation V: 1, 0
- Fatty acid elongation: 1, 0
- superpathway of (Kdo)2-lipid A biosynthesis: 1, 0
- 4-hydroxyphenylacetate degradation: 1, 0
- sedoheptulose bisphosphate bypass: 1, 0
- L-lysine biosynthesis I: 1, 0
- C5-Branched dibasic acid metabolism: 1, 0
- Lysine degradation: 1, 0
- superpathway of seleno-compound metabolism: 1, 0
- Steroid hormone biosynthesis: 1, 0
- D-Arginine and D-ornithine metabolism: 1, 0
- lactose degradation II: 1, 0
- Caprolactam degradation: 1, 0
- Polycyclic aromatic hydrocarbon degradation: 1, 0
- Biosynthesis of ansamycins: 1, 0
- Metabolism of xenobiotics by cytochrome P450: 1, 0
- colanic acid building blocks biosynthesis: 1, 0
- long-chain fatty acid activation: 1, 0
- N-Glycan biosynthesis: 1, 0
- S-adenosyl-L-methionine cycle I: 1, 0
- Ether lipid metabolism: 1, 0
- Glycosphingolipid biosynthesis - ganglio series: 1, 0
- UREA CYCLE: 1, 0
- vancomycin resistance I: 1, 0
- Ascorbate and aldarate metabolism: 1, 0
- Biosynthesis of unsaturated fatty acids: 1, 0
- enterobacterial common antigen biosynthesis: 1, 0
- superpathway of cytosolic glycolysis (plants), pyruvate dehydrogenase and TCA cycle: 1, 0
- superpathway of fatty acid biosynthesis II (plant): 1, 0
- palmitate biosynthesis I (animals and fungi): 1, 0
- spermine and spermidine degradation I: 1, 0
- 1,5-anhydrofructose degradation: 1, 0
- sulfide oxidation III (persulfide dioxygenase): 1, 0
- ATP biosynthesis: 1, 0
- L-leucine degradation I: 1, 0

Biomass reaction Biomass_Bacteria: 54.613 H2O + 59.98 ATP + 0.001787 NAD + 4.5e-05 NADH + 0.000335 NADPH + 0.000112 NADP + 0.000168 CoA + 0.01128 NH3 + 0.000223 FAD + 0.000223 Pyridoxal phosphate + 0.000223 S-Adenosyl-L-methionine + 0.000279 Acetyl-CoA + 0.2557 L-Glutamate + 0.000223 Heme + 0.003008 Mn2+ + 0.5953 Glycine + 0.003008 Zn2+ + 0.4991 L-Alanine + 0.2091 GTP + 0.3334 L-Lysine + 0.2342 L-Aspartate + 0.000223 GSH + 0.00376 Sulfate + 0.2874 L-Arginine + 0.1298 CTP + 0.2557 L-Glutamine + 0.2097 L-Serine + 0.000223 TPP + 0.003008 Cu2+ + 0.1493 L-Methionine + 0.1401 UTP + 0.004512 Ca2+ + 0.05523 L-Tryptophan + 0.18 L-Phenylalanine + 0.134 L-Tyrosine + 3.1e-05 Malonyl-CoA + 9.8e-05 Succinyl-CoA + 0.08899 L-Cysteine + 0.000223 Tetrahydrofolate + 0.004512 Cl- + 0.4378 L-Leucine + 0.02481 dATP + 0.03327 Putrescine + 0.0921 L-Histidine + 0.000223 5-10-Methylenetetrahydrofolate + 0.2148 L-Proline + 0.2342 L-Asparagine + 0.003008 Co2+ + 0.4119 L-Valine + 0.2465 L-Threonine + 0.000223 10-Formyltetrahydrofolate + 0.000223 Chorismate + 0.000223 Riboflavin + 0.02561 dGTP + 0.007519 Mg + 0.006744 Spermidine + 0.2823 L-Isoleucine + 0.000223 5-Methyltetrahydrofolate + 0.02561 dCTP + 0.02481 TTP + 0.000223 Siroheme + 5.5e-05 Bactoprenyl diphosphate + 0.006767 Fe2+ + 0.006767 fe3 + 0.001345 two linked disacharide tripeptide murein units (uncrosslinked, middle of chain) + 0.000605 two disacharide linked murein units, tripeptide crosslinked tetrapeptide (A2pm->D-ala) (middle of chain) + 0.005381 two linked disacharide tetrapeptide murein units (uncrosslinked, middle of chain) + 0.005448 two disacharide linked murein units, tetrapeptide corsslinked tetrapeptide (A2pm->D-ala) (middle of chain) + 0.000673 three disacharide linked murein units (tetrapeptide crosslinked tetrapeptide (A2pm->D-ala) & tetrapeptide corsslinked tetrapeptide (A2pm->D-ala)) (middle of chain) => 59.81 ADP + 58.8062 Phosphate + 0.7498 PPi + 59.81 H+ + Biomass